Porphyrin and chlorophyll metabolism in an organism or community that the file does not name
Subsystem of Methylocella (SergioBordel/ModelsMethanotrophs), a genome-scale metabolic model of an organism or community that the file does not name. It holds 41 reactions and 26 genes.
The model file names no subsystems; reactions are grouped by the subsystem or pathway that their identifiers have in BiGG, VMH, KEGG or MetaCyc, so a group may be only a fragment of its pathway.

- 4 H+ + UroporphyrinogenI ⇌ 4 CO2 + CoproporphyrinogenI in the cytosol_0. Uroporphyrinogen I carboxy-lyase (EC 4.1.1.37), encoded by 6666666_._455589_._peg_._2945.
- S-Adenosyl-L-methionine + Cobalt-precorrin 4 ⇌ S-Adenosyl-homocysteine + H+ + Cobalt-precorrin 5 in the cytosol_0. cobalt-precorrin-4 methyltransferase (EC 2.1.1.133), no gene assigned.
- S-Adenosyl-L-methionine + Precorrin 4 ⇌ S-Adenosyl-homocysteine + H+ + Precorrin 5 in the cytosol_0. S-adenosyl-L-methionine:precorrin-4 C11 methyltransferase (EC 2.1.1.133), no gene assigned.
- S-Adenosyl-L-methionine + Mg-protoporphyrin IX ⇌ S-Adenosyl-homocysteine + Mg-Protoporphyrin IX 13-monomethyl ester in the cytosol_0. S adenosyl L methionine magnesium protoporphyrin IX O methyltransferase (EC 2.1.1.11), encoded by 6666666_._455589_._peg_._2368.
- NADPH + O2 + H+ + Mg-Protoporphyrin IX 13-monomethyl ester ⇌ H2O + NADP + 13(1)-Hydroxy-Mg-protoporphyrin IX 13-monomethyl ester in the cytosol_0. magnesium protoporphyrin IX 13 monomethyl ester NADPH oxygen oxidoreductase hydroxylating (EC 1.14.13.81), no gene assigned.
- NADPH + O2 + H+ + 13(1)-Hydroxy-Mg-protoporphyrin IX 13-monomethyl ester ⇌ 2 H2O + NADP + 13(1)-Oxo-Mg-protoporphyrin IX 13-monomethyl ester in the cytosol_0. magnesium protoporphyrin IX 13 monomethyl ester NADPH oxygen oxidoreductase hydroxylating (EC 1.14.13.81), encoded by 6666666_._455589_._peg_._2362.
- NADPH + O2 + 13(1)-Oxo-Mg-protoporphyrin IX 13-monomethyl ester ⇌ 2 H2O + NADP + Divinylprotochlorophyllide in the cytosol_0. magnesium protoporphyrin IX 13 monomethyl ester NADPH oxygen oxidoreductase hydroxylating (EC 1.14.13.81), encoded by 6666666_._455589_._peg_._2362.
- 2 5-Aminolevulinate → 2 H2O + H+ + Porphobilinogen in the cytosol_0. 5 aminolevulinate hydro lyase adding 5 aminolevulinate and cyclizing porphobilinogen forming (EC 4.2.1.24), encoded by 6666666_._455589_._peg_._481.
- H2O + 4 Porphobilinogen → 4 NH3 + Hydroxymethylbilane in the cytosol_0. porphobilinogen 4 2 carboxyethyl 3 carboxymethylpyrrol 2 ylmethyltransferase hydrolysing (EC 2.5.1.61, 4.3.1.8), no gene assigned.
- Hydroxymethylbilane ⇌ H2O + UroporphyrinogenIII in the cytosol_0. Hydroxymethylbilane hydro-lyase(cyclizing) (EC 4.2.1.75), encoded by 6666666_._455589_._peg_._6.
- 4 H+ + UroporphyrinogenIII ⇌ 4 CO2 + CoproporphyrinogenIII in the cytosol_0. Uroporphyrinogen-III carboxy-lyase (EC 4.1.1.37), encoded by 6666666_._455589_._peg_._2945.
- 2 S-Adenosyl-L-methionine + CoproporphyrinogenIII ⇌ 2 CO2 + 2 L-Methionine + ProtoporphyrinogenIX + 2 5'-Deoxyadenosine in the cytosol_0. coproporphyrinogen III S adenosyl L methionine oxidoreductasedecarboxylating (EC 1.3.98.3, 1.3.99.22), no gene assigned.
- O2 + 2 H+ + CoproporphyrinogenIII ⇌ 2 H2O + 2 CO2 + ProtoporphyrinogenIX in the cytosol_0. Coproporphyrinogen:oxygen oxidoreductase(decarboxylating) (EC 1.3.3.3), encoded by 6666666_._455589_._peg_._4387.
- 3 O2 + 2 ProtoporphyrinogenIX → 6 H2O + 2 Protoporphyrin in the cytosol_0. Protoporphyrinogen-IX:oxygen oxidoreductase (EC 1.3.3.4), no gene assigned.
- Protoporphyrin + Fe2+ ⇌ Heme + 2 H+ in the cytosol_0. protoheme ferro lyase protoporphyrin forming (EC 4.99.1.1), encoded by 6666666_._455589_._peg_._4262.
- H2O + Heme + Farnesyldiphosphate ⇌ PPi + H+ + hemeO in the cytosol_0. protoheme IX farnesyltransferase (EC 2.5.1.-), encoded by 6666666_._455589_._peg_._1435.
- H2O + ATP + Mg + Protoporphyrin ⇌ ADP + Phosphate + 3 H+ + Mg-protoporphyrin IX in the cytosol_0. Magnesium protoporphyrin IX chelatase (EC 6.6.1.1), encoded by 6666666_._455589_._peg_._2398 or 6666666_._455589_._peg_._2370 or 6666666_._455589_._peg_._2399.
- H+ + L-Threonine phosphate → CO2 + (R)-1-Aminopropan-2-yl phosphate in the cytosol_0. L-threonine-O-3-phosphate carboxy-lyase (EC 4.1.1.81), encoded by 6666666_._455589_._peg_._3781.
- ATP + (R)-1-Aminopropan-2-yl phosphate + Adenosylcobyric acid ⇌ ADP + Phosphate + H+ + Adenosyl cobinamide phosphate in the cytosol_0. adenosylcobyric acid:(R)-1-aminopropan-2-yl phosphate ligase (EC 6.3.1.10), encoded by 6666666_._455589_._peg_._3780.
- GTP + Adenosyl cobinamide phosphate ⇌ PPi + H+ + Adenosylcobinamide-GDP in the cytosol_0. Adenosyl cobinamide phosphate guanyltransferase (EC 2.7.7.62), no gene assigned.
- alpha-Ribazole + Adenosylcobinamide-GDP ⇌ H+ + GMP + Calomide in the cytosol_0. Adenosylcobalamin 5'-phosphate synthase (EC 2.7.8.26), no gene assigned.
- GTP + Adenosyl cobinamide ⇌ GDP + H+ + Adenosyl cobinamide phosphate in the cytosol_0. rxn04413 (EC 2.7.1.156), no gene assigned.
- ATP + Adenosyl cobinamide ⇌ ADP + H+ + Adenosyl cobinamide phosphate in the cytosol_0. Adenosyl cobinamide kinase (EC 2.7.1.156), encoded by 6666666_._455589_._peg_._2072.
- 2 H+ + Cobalt-precorrin 8 ⇌ Cobyrinate in the cytosol_0. precorrin-8X methylmutase (EC 5.4.1.2, 5.4.99.60), no gene assigned.
- 2 H2O + 2 ATP + 2 L-Glutamine + Cobyrinate ⇌ 2 ADP + 2 Phosphate + 2 L-Glutamate + 2 H+ + Cob(II)yrinate diamide in the cytosol_0. cobyrinate L glutamine amido ligase ADP forming (EC 6.3.5.11), no gene assigned.
- ATP + L-Glutamate + tRNA-Glu → PPi + AMP + H+ + L-Glutamyl-tRNA-Glu in the cytosol_0. L-Glutamate:tRNA(Glu) ligase (AMP-forming) (EC 6.1.1.17, 6.1.1.24), encoded by 6666666_._455589_._peg_._1949.
- 4 H2O + 4 ATP + 4 L-Glutamine + Adenosyl cobyrinate diamide ⇌ 4 ADP + 4 Phosphate + 4 L-Glutamate + 4 H+ + Adenosylcobyric acid in the cytosol_0. adenosylcobyric acid synthase (glutamine-hydrolysing) (EC 6.3.5.10), encoded by 6666666_._455589_._peg_._3779.
- ATP + 1-Aminopropan-2-ol + Adenosylcobyric acid → ADP + Phosphate + H+ + Adenosyl cobinamide in the cytosol_0. adenosylcobyric acid:(R)-1-aminopropan-2-ol ligase (ADP-forming) (EC 6.3.1.10), no gene assigned.
- ATP + H+ + Cobinamide ⇌ Triphosphate + Adenosyl cobinamide in the cytosol_0. ATP:cobinamide Cobeta-adenosyltransferase (EC 2.5.1.17), no gene assigned.
- ATP + H+ + Cob(I)yrinate diamide ⇌ Triphosphate + Adenosyl cobyrinate diamide in the cytosol_0. ATP:cob(I)yrinic acid-a,c-diamide Cobeta-adenosyltransferase (EC 2.5.1.17), encoded by 6666666_._455589_._peg_._3778.
- 1-Aminopropan-2-ol + Adenosylcobyric acid ⇌ H2O + Adenosyl cobinamide in the cytosol_0. adenosylcobinamide amidohydrolase (EC 3.5.1.90), no gene assigned.
- H2O + ATP + Co2+ + Hydrogenobyrinate diamide ⇌ ADP + Phosphate + 2 H+ + Cob(II)yrinate diamide in the cytosol_0. hydrogenobyrinic acid a c diamide cobalt cobalt ligase ADP forming (EC 6.6.1.2), encoded by 6666666_._455589_._peg_._366 or 6666666_._455589_._peg_._365.
- FMNH2 + 2 Cob(II)yrinate diamide ⇌ FMN + 3 H+ + 2 Cob(I)yrinate diamide in the cytosol_0. cob(II)yrinic acid-a,c-diamide:FMN oxidoreductase (EC 1.16.8.1), encoded by 6666666_._455589_._peg_._1893.
- Nicotinate ribonucleotide + Dimethylbenzimidazole ⇌ H+ + Niacin + alpha-Ribazole 5'-phosphate in the cytosol_0. Nicotinate nucleotide dimethylbenzimidazole phospho D ribosyltransferase (EC 2.4.2.21), encoded by 6666666_._455589_._peg_._1556.
- H2O + alpha-Ribazole 5'-phosphate → Phosphate + alpha-Ribazole in the cytosol_0. alpha-ribazole 5-phosphate phosphatase (EC 3.1.3.73), no gene assigned.
- 2 H+ + Siroheme ⇌ Sirohydrochlorin + Fe2+ in the cytosol_0. S-Adenosyl-L-methionine:uroporphyrin-III C-methyltransferase (EC 4.99.1.4), no gene assigned.
- O2 + 4 H+ + 4 Fe2+ → 2 H2O + 4 fe3 in the cytosol_0. Fe(II):oxygen oxidoreductase (EC 1.16.3.1), no gene assigned.
- 3 H+ + Precorrin 8 ⇌ Hydrogenobyrinate in the cytosol_0. Precorrin 8X 11,12-methylmutase (EC 5.4.1.2, 5.4.99.61), encoded by 6666666_._455589_._peg_._243.
- NAD + Precorrin 2 → NADH + 2 H+ + Sirohydrochlorin in the cytosol_0. S-Adenosyl-L-methionine:uroporphyrin-III C-methyltransferase (EC 1.3.1.76), no gene assigned.
- H2O + ATP + H+ + Protochlorophyllide ⇌ ADP + Phosphate + Chlorophyllide in the cytosol_0. ATP dependent ferredoxin protochlorophyllide a 7 8 oxidoreductase (EC 1.18.-.-, 1.3.7.7), encoded by 6666666_._455589_._peg_._2372 or 6666666_._455589_._peg_._2371 or 6666666_._455589_._peg_._2369.
- H+ + Chlorophyllide + Phytyl diphosphate ⇌ PPi + Chlorophyll a in the cytosol_0. chlorophyllide-a:phytyl-diphosphate phytyltransferase (EC 2.5.1.62), encoded by 6666666_._455589_._peg_._2392.

Genes: 6666666_._455589_._peg_._2945, 6666666_._455589_._peg_._3780, 6666666_._455589_._peg_._6, 6666666_._455589_._peg_._1949, 6666666_._455589_._peg_._481, 6666666_._455589_._peg_._3781, 6666666_._455589_._peg_._3779, 6666666_._455589_._peg_._366, 6666666_._455589_._peg_._365, 6666666_._455589_._peg_._1893, 6666666_._455589_._peg_._4387, 6666666_._455589_._peg_._1556, 6666666_._455589_._peg_._243, 6666666_._455589_._peg_._4262, 6666666_._455589_._peg_._1435, 6666666_._455589_._peg_._2398, 6666666_._455589_._peg_._2370, 6666666_._455589_._peg_._2399, 6666666_._455589_._peg_._2372, 6666666_._455589_._peg_._2371, 6666666_._455589_._peg_._2369, 6666666_._455589_._peg_._3778, 6666666_._455589_._peg_._2392, 6666666_._455589_._peg_._2072, 6666666_._455589_._peg_._2362, 6666666_._455589_._peg_._2368